Cardiolipin Biosynthesis CL(a-13:0/a-17:0/20:0/a-21:0) (SMP0418658)

Organism: Mus musculus
Category: Metabolite Pathway / Metabolic

Description:
Cardiolipin (CL) is an important component of the inner mitochondrial membrane where it constitutes about 20% of the total lipid composition. It is essential for the optimal function of numerous enzymes that are involved in mitochondrial energy metabolism (Wikipedia). Cardiolipin biosynthesis occurs mainly in the mitochondria, but there also exists an alternative synthesis route for CDP-diacylglycerol that takes place in the endoplasmic reticulum. This second route may supplement this pathway. All membrane-localized enzymes are coloured dark green in the image. First, dihydroxyacetone phosphate (or glycerone phosphate) from glycolysis is used by the cytosolic enzyme glycerol-3-phosphate dehydrogenase [NAD(+)] to synthesize sn-glycerol 3-phosphate. Second, the mitochondrial outer membrane enzyme glycerol-3-phosphate acyltransferase esterifies an acyl-group to the sn-1 position of sn-glycerol 3-phosphate to form 1-acyl-sn-glycerol 3-phosphate (lysophosphatidic acid or LPA). Third, the enzyme 1-acyl-sn-glycerol-3-phosphate acyltransferase converts LPA into phosphatidic acid (PA or 1,2-diacyl-sn-glycerol 3-phosphate) by esterifying an acyl-group to the sn-2 position of the glycerol backbone. PA is then transferred to the inner mitochondrial membrane to continue cardiolipin synthesis. Fourth, magnesium-dependent phosphatidate cytidylyltransferase catalyzes the conversion of PA into CDP-diacylglycerol. Fifth, CDP-diacylglycerol--glycerol-3-phosphate 3-phosphatidyltransferase synthesizes phosphatidylglycerophosphate (PGP). Sixth, phosphatidylglycerophosphatase and protein-tyrosine phosphatase dephosphorylates PGP to form phosphatidylglycerol (PG). Last, cardiolipin synthase catalyzes the synthesis of cardiolipin by transferring a phosphatidyl group from a second CDP-diacylglycerol to PG. It requires a divalent metal cation cofactor.

Proteins:
Glycerol-3-phosphate dehydrogenase [NAD(+)], cytoplasmic (Gpd1, P13707); Glycerol-3-phosphate dehydrogenase [NAD(+)], cytoplasmic (Gpd1, Q5DTS5); 1-Acyl-sn-glycerol-3-phosphate acyltransferase epsilon (Agpat5, Q9D1E8); 1-acyl-sn-glycerol-3-phosphate acyltransferase epsilon (Agpat5, Q8CGN6); Phosphatidate cytidylyltransferase 2 (Cds2, Q99L43); Phosphatidate cytidylyltransferase 2 (Cds2, Q6NSU1); CDP-diacylglycerol--glycerol-3-phosphate 3-phosphatidyltransferase, mitochondrial (Pgs1, Q8BHF7); CDP-diacylglycerol--glycerol-3-phosphate 3-phosphatidyltransferase, mitochondrial (Pgs1, Q8R4R7); Phosphatidylglycerophosphatase and protein-tyrosine phosphatase 1 (Ptpmt1, Q66GT5); Phosphatidylglycerophosphatase and protein-tyrosine phosphatase 1 (Ptpmt1, Q9D622); Glycerol-3-phosphate acyltransferase; Cardiolipin synthase

Genes in the diagram:
Gpam, Crls1

Metabolites:
Anteisoheptadecanoyl-CoA; Anteisotridecanoyl-CoA; CDP-DG(a-13:0/a-17:0); Coenzyme A; Cytidine monophosphate; Cytidine triphosphate; Dihydroxyacetone phosphate; Glycerol 3-phosphate; Hydrogen Ion; LysoPA(a-13:0/0:0); NAD; NADH; PA(a-13:0/a-17:0); PG(16:0/16:0); PGP(a-13:0/a-17:0); Phosphate; Pyrophosphate; Water

Reactions among these elements:
1. Dihydroxyacetone phosphate + NADH => Glycerol 3-phosphate + NAD; catalysed by Glycerol-3-phosphate dehydrogenase [NAD(+)], cytoplasmic (Gpd1)
2. Anteisotridecanoyl-CoA + Glycerol 3-phosphate => Coenzyme A + LysoPA(a-13:0/0:0); catalysed by Glycerol-3-phosphate acyltransferase
3. LysoPA(a-13:0/0:0) + Anteisoheptadecanoyl-CoA => PA(a-13:0/a-17:0) + Coenzyme A; catalysed by 1-Acyl-sn-glycerol-3-phosphate acyltransferase epsilon
4. Cytidine triphosphate + PA(a-13:0/a-17:0) => Pyrophosphate + CDP-DG(a-13:0/a-17:0); catalysed by Phosphatidate cytidylyltransferase 2
5. CDP-DG(a-13:0/a-17:0) + Glycerol 3-phosphate => PGP(a-13:0/a-17:0) + Cytidine monophosphate; catalysed by CDP-diacylglycerol--glycerol-3-phosphate 3-phosphatidyltransferase, mitochondrial

References:
PMID 3027100, PMID 3755721, PMID 3015943, PMID 1721057, PMID 16682971, PMID 16141072